Ubiquinone and other terpenoid-quinone biosynthesis - Salmonella bongori N268-08
KEGG pathway sbz00130
Organism: Salmonella bongori N268-08 (Prokaryotes > Bacteria > Enterobacteria > Salmonella)
Derived from the reference map by orthology, which does not show that the pathway is active here.
Class: Metabolism > Metabolism of cofactors and vitamins

## Menaquinone biosynthesis, chorismate (+ polyprenyl-PP) => menaquinol (module M00116, complete in this genome)
(1) Chorismate <=> Isochorismate (R01717, EC 5.4.4.2). Catalysed by isochorismate synthase: A464_568; menaquinone-specific isochorismate synthase: A464_2424.
(2) Isochorismate => 2-Succinyl-5-enolpyruvyl-6-hydroxy-3-cyclohexene-1-carboxylate. Isochorismate + 2-Oxoglutarate <=> 2-Succinyl-5-enolpyruvyl-6-hydroxy-3-cyclohexene-1-carboxylate + CO2 (R08165, EC 2.2.1.9). Catalysed by 2-succinyl-5-enolpyruvyl-6-hydroxy-3-cyclohexene-1-carboxylate synthase: A464_2423.
(3) 2-Succinyl-5-enolpyruvyl-6-hydroxy-3-cyclohexene-1-carboxylate => (1R,6R)-6-Hydroxy-2-succinylcyclohexa-2,4-diene-1-carboxylate. 2-Succinyl-5-enolpyruvyl-6-hydroxy-3-cyclohexene-1-carboxylate <=> (1R,6R)-6-Hydroxy-2-succinylcyclohexa-2,4-diene-1-carboxylate + Pyruvate (R08166, EC 4.2.99.20). Catalysed by 2-succinyl-6-hydroxy-2,4-cyclohexadiene-1-carboxylate synthase: A464_2422.
(4) (1R,6R)-6-Hydroxy-2-succinylcyclohexa-2,4-diene-1-carboxylate => 2-Succinylbenzoate. 2-Succinylbenzoate + H2O <=> (1R,6R)-6-Hydroxy-2-succinylcyclohexa-2,4-diene-1-carboxylate (R04031, EC 4.2.1.113). Catalysed by o-succinylbenzoate synthase: A464_2420.
(5) 2-Succinylbenzoate => 2-Succinylbenzoyl-CoA. ATP + 2-Succinylbenzoate + CoA <=> AMP + Diphosphate + 2-Succinylbenzoyl-CoA (R04030, EC 6.2.1.26). Catalysed by o-succinylbenzoate---CoA ligase: A464_2419.
(6) 2-Succinylbenzoyl-CoA <=> 1,4-Dihydroxy-2-naphthoyl-CoA. 2-Succinylbenzoyl-CoA <=> 1,4-Dihydroxy-2-naphthoyl-CoA + H2O (R07263, EC 4.1.3.36). Catalysed by naphthoate synthase: A464_2421.
(7) 1,4-Dihydroxy-2-naphthoyl-CoA => 1,4-Dihydroxy-2-naphthoate. 1,4-Dihydroxy-2-naphthoyl-CoA + H2O <=> 1,4-Dihydroxy-2-naphthoate + CoA (R07262, EC 3.1.2.28). Catalysed by 1,4-dihydroxy-2-naphthoyl-CoA hydrolase: A464_1399.
(8) 1,4-Dihydroxy-2-naphthoate + all-trans-Polyprenyl diphosphate => Demethylmenaquinol. all-trans-Polyprenyl diphosphate + 1,4-Dihydroxy-2-naphthoate <=> Demethylmenaquinol + Diphosphate + CO2 (R10757, EC 2.5.1.74). Catalysed by 1,4-dihydroxy-2-naphthoate polyprenyltransferase: A464_4119.
(9) Demethylmenaquinol => Menaquinol. Demethylmenaquinol + S-Adenosyl-L-methionine <=> Menaquinol + S-Adenosyl-L-homocysteine (R09736, EC 2.1.1.163). Catalysed by demethylmenaquinone methyltransferase / 2-methoxy-6-polyprenyl-1,4-benzoquinol methylase: A464_4025.

## Ubiquinone biosynthesis, prokaryotes, chorismate (+ polyprenyl-PP) => ubiquinol (module M00117, complete in this genome)
(1) Chorismate <=> 4-Hydroxybenzoate. 4-Hydroxybenzoate + Pyruvate <=> Chorismate (R01302, EC 4.1.3.40). Catalysed by chorismate lyase: A464_4224.
(2) 4-Hydroxybenzoate + all-trans-Polyprenyl diphosphate => 4-Hydroxy-3-polyprenylbenzoate. all-trans-Polyprenyl diphosphate + 4-Hydroxybenzoate <=> 4-Hydroxy-3-polyprenylbenzoate + Diphosphate (R05000, EC 2.5.1.39). Catalysed by 4-hydroxybenzoate polyprenyltransferase: A464_4225.
(3) 4-Hydroxy-3-polyprenylbenzoate => 2-Polyprenylphenol. 2-Polyprenylphenol + CO2 <=> 4-Hydroxy-3-polyprenylbenzoate (R04985, EC 4.1.1.98). Catalysed by 4-hydroxy-3-polyprenylbenzoate decarboxylase: A464_4033; flavin prenyltransferase: A464_2473, A464_2939.
(4) 2-Polyprenylphenol => 2-Polyprenyl-6-hydroxyphenol. 2-Polyprenylphenol + NADPH + H+ + Oxygen <=> 2-Polyprenyl-6-hydroxyphenol + NADP+ + H2O (R08768, EC 1.14.13.240). Catalysed by 2-polyprenylphenol 6-hydroxylase: A464_3066.
(5) 2-Polyprenyl-6-hydroxyphenol => 2-Polyprenyl-6-methoxyphenol. 2-Polyprenyl-6-hydroxyphenol + S-Adenosyl-L-methionine <=> 2-Polyprenyl-6-methoxyphenol + S-Adenosyl-L-homocysteine (R08769, EC 2.1.1.222). Catalysed by 2-polyprenyl-6-hydroxyphenyl methylase / 3-demethylubiquinone-9 3-methyltransferase: A464_2393.
(6) 2-Polyprenyl-6-methoxyphenol => 2-Methoxy-6-all-trans-polyprenyl-1,4-benzoquinol. 2-Polyprenyl-6-methoxyphenol + Oxygen <=> 2-Methoxy-6-all-trans-polyprenyl-1,4-benzoquinol + H2O (R12658, EC 1.14.13.-). Catalysed by 2-octaprenyl-6-methoxyphenol hydroxylase: A464_3067.
(7) 2-Methoxy-6-all-trans-polyprenyl-1,4-benzoquinol => 5-Methoxy-2-methyl-3-(all-trans-polyprenyl)benzene-1,4-diol. S-Adenosyl-L-methionine + 2-Methoxy-6-all-trans-polyprenyl-1,4-benzoquinol <=> S-Adenosyl-L-homocysteine + 5-Methoxy-2-methyl-3-(all-trans-polyprenyl)benzene-1,4-diol (R09737, EC 2.1.1.201). Catalysed by demethylmenaquinone methyltransferase / 2-methoxy-6-polyprenyl-1,4-benzoquinol methylase: A464_4025.
(8) 5-Methoxy-2-methyl-3-(all-trans-polyprenyl)benzene-1,4-diol => 3-Demethylubiquinol. 5-Methoxy-2-methyl-3-(all-trans-polyprenyl)benzene-1,4-diol + Reduced acceptor + Oxygen <=> 3-Demethylubiquinol + Acceptor + H2O (R12067, EC 1.14.99.60). Catalysed by 3-demethoxyubiquinol 3-hydroxylase: A464_637.
(9) 3-Demethylubiquinol => Ubiquinol. S-Adenosyl-L-methionine + 3-Demethylubiquinol <=> S-Adenosyl-L-homocysteine + Ubiquinol (R12657, EC 2.1.1.64). Catalysed by 2-polyprenyl-6-hydroxyphenyl methylase / 3-demethylubiquinone-9 3-methyltransferase: A464_2393.

## Ubiquinone biosynthesis, O2-independent, prokaryotes, chorismate (+ polyprenyl-PP) => ubiquinol (module M00989, complete in this genome)
(1) Chorismate <=> 4-Hydroxybenzoate. Reaction R01302 (A464_4224), as in step 1 of module M00117.
(2) 4-Hydroxybenzoate + all-trans-Polyprenyl diphosphate => 4-Hydroxy-3-polyprenylbenzoate. Reaction R05000 (A464_4225), as in step 2 of module M00117.
(3) 4-Hydroxy-3-polyprenylbenzoate => 2-Polyprenylphenol. Reaction R04985 (A464_4033, A464_2473, A464_2939), as in step 3 of module M00117.
(4) 2-Polyprenylphenol => 2-Polyprenyl-6-hydroxyphenol. 2-Polyprenylphenol + Prephenate + Acceptor <=> 2-Polyprenyl-6-hydroxyphenol + Phenylpyruvate + CO2 + Reduced acceptor (R13439, EC 1.97.1.15). Catalysed by 2-(all-trans-polyprenyl)phenol 6-hydroxylase (prephenate) UbiU: A464_3358; 2-(all-trans-polyprenyl)phenol 6-hydroxylase (prephenate) UbiV: A464_3359.
(5) 2-Polyprenyl-6-hydroxyphenol => 2-Polyprenyl-6-methoxyphenol. Reaction R08769 (A464_2393), as in step 5 of module M00117.
(6) 2-Polyprenyl-6-methoxyphenol => 2-Methoxy-6-all-trans-polyprenyl-1,4-benzoquinol. 2-Polyprenyl-6-methoxyphenol + Prephenate + Acceptor <=> 2-Methoxy-6-all-trans-polyprenyl-1,4-benzoquinol + Phenylpyruvate + CO2 + Reduced acceptor (R13440, EC 1.97.1.15). Catalysed by 2-(all-trans-polyprenyl)phenol 6-hydroxylase (prephenate) UbiU: A464_3358; 2-(all-trans-polyprenyl)phenol 6-hydroxylase (prephenate) UbiV: A464_3359.
(7) 2-Methoxy-6-all-trans-polyprenyl-1,4-benzoquinol => 5-Methoxy-2-methyl-3-(all-trans-polyprenyl)benzene-1,4-diol. Reaction R09737 (A464_4025), as in step 7 of module M00117.
(8) 5-Methoxy-2-methyl-3-(all-trans-polyprenyl)benzene-1,4-diol => 3-Demethylubiquinol. 5-Methoxy-2-methyl-3-(all-trans-polyprenyl)benzene-1,4-diol + Prephenate + Acceptor <=> 3-Demethylubiquinol + Phenylpyruvate + CO2 + Reduced acceptor (R13441, EC 1.97.1.15). Catalysed by 2-(all-trans-polyprenyl)phenol 6-hydroxylase (prephenate) UbiU: A464_3358; 2-(all-trans-polyprenyl)phenol 6-hydroxylase (prephenate) UbiV: A464_3359.
(9) 3-Demethylubiquinol => Ubiquinol. Reaction R12657 (A464_2393), as in step 9 of module M00117.

## Further reactions
  Phylloquinone => Phylloquinol. Phylloquinone + NADH + H+ <=> Phylloquinol + NAD+ (R03816, EC 1.6.5.2). Catalysed by NAD(P)H dehydrogenase (quinone): A464_1058; NAD(P)H dehydrogenase (quinone): A464_4408.
  Links 2-Polyprenyl-3-methyl-6-methoxy-1,4-benzoquinone and 2-Polyprenyl-3-methyl-5-hydroxy-6-methoxy-1,4-benzoquinone. 2-Polyprenyl-3-methyl-6-methoxy-1,4-benzoquinone + Reduced acceptor + Oxygen <=> 2-Polyprenyl-3-methyl-5-hydroxy-6-methoxy-1,4-benzoquinone + Acceptor + H2O (R08775, EC 1.14.13.-). Catalysed by 3-demethoxyubiquinol 3-hydroxylase: A464_637.
  Menaquinone => Menaquinol. Menaquinone + H+ + NADH <=> Menaquinol + NAD+ (R02964, EC 1.6.5.2). Catalysed by NAD(P)H dehydrogenase (quinone): A464_1058; NAD(P)H dehydrogenase (quinone): A464_4408.
  2-Polyprenyl-6-methoxyphenol + Oxygen <=> 2-Polyprenyl-6-methoxy-1,4-benzoquinone + H2O (R08773, EC 1.14.13.-). Catalysed by 2-octaprenyl-6-methoxyphenol hydroxylase: A464_3067.
  2-Polyprenyl-6-methoxy-1,4-benzoquinone + S-Adenosyl-L-methionine <=> 2-Polyprenyl-3-methyl-6-methoxy-1,4-benzoquinone + S-Adenosyl-L-homocysteine (R08774). Catalysed by demethylmenaquinone methyltransferase / 2-methoxy-6-polyprenyl-1,4-benzoquinol methylase: A464_4025.

## Other genes on the map
  A464_3357: 2-(all-trans-polyprenyl)phenol 6-hydroxylase (prephenate) accessory factor UbiT [K24843]

## Modules complete in this genome
  Menaquinone biosynthesis, chorismate (+ polyprenyl-PP) => menaquinol (M00116)
  Ubiquinone biosynthesis, prokaryotes, chorismate (+ polyprenyl-PP) => ubiquinol (M00117)
  Ubiquinone biosynthesis, O2-independent, prokaryotes, chorismate (+ polyprenyl-PP) => ubiquinol (M00989)
